Pathway: 2-Oxocarboxylic acid metabolism - Syntrophothermus lipocalidus
KEGG pathway slp01210
Organism: Syntrophothermus lipocalidus (Prokaryotes > Bacteria > Clostridia > Syntrophothermus)
The steps and any description are KEGG's general ones. This genome's genes are matched to them by orthology.
Class: Pathway map

[Valine/isoleucine biosynthesis, pyruvate => valine / 2-oxobutanoate => isoleucine (module M00019, complete in this genome)]
(1) Pyruvate => (S)-2-Acetolactate. (S)-2-Acetolactate + CO2 <=> 2 Pyruvate (R00226, EC 2.2.1.6). Catalysed by acetolactate synthase I/II/III large subunit: Slip_2162; acetolactate synthase I/III small subunit: Slip_2161.
(2) (S)-2-Acetolactate <=> 3-Hydroxy-3-methyl-2-oxobutanoic acid (R05071, EC 1.1.1.86). Catalysed by ketol-acid reductoisomerase: Slip_2160.
(3) 3-Hydroxy-3-methyl-2-oxobutanoic acid => (R)-2,3-Dihydroxy-3-methylbutanoate. (R)-2,3-Dihydroxy-3-methylbutanoate + NADP+ <=> 3-Hydroxy-3-methyl-2-oxobutanoic acid + NADPH + H+ (R04440, EC 1.1.1.86). Catalysed by ketol-acid reductoisomerase: Slip_2160.
  Alternative to steps 2-3: (S)-2-Acetolactate => (R)-2,3-Dihydroxy-3-methylbutanoate. (R)-2,3-Dihydroxy-3-methylbutanoate + NADP+ <=> (S)-2-Acetolactate + NADPH + H+ (R04439, EC 1.1.1.86). Catalysed by ketol-acid reductoisomerase: Slip_2160.
(4) (R)-2,3-Dihydroxy-3-methylbutanoate => 3-Methyl-2-oxobutanoic acid. (R)-2,3-Dihydroxy-3-methylbutanoate <=> 3-Methyl-2-oxobutanoic acid + H2O (R04441, EC 4.2.1.9). Catalysed by dihydroxy-acid dehydratase: Slip_2163.
(5) 3-Methyl-2-oxobutanoic acid <=> L-Valine. L-Valine + 2-Oxoglutarate <=> 3-Methyl-2-oxobutanoic acid + L-Glutamate (R01214, EC 2.6.1.42). Catalysed by branched-chain amino acid aminotransferase: Slip_2164.
(6) New starting compound: 2-Oxobutanoate => (S)-2-Aceto-2-hydroxybutanoate. Pyruvate + 2-Oxobutanoate <=> (S)-2-Aceto-2-hydroxybutanoate + CO2 (R08648, EC 2.2.1.6). Catalysed by acetolactate synthase I/II/III large subunit: Slip_2162; acetolactate synthase I/III small subunit: Slip_2161.
(7) (S)-2-Aceto-2-hydroxybutanoate <=> (R)-3-Hydroxy-3-methyl-2-oxopentanoate (R05069, EC 1.1.1.86). Catalysed by ketol-acid reductoisomerase: Slip_2160.
(8) (R)-3-Hydroxy-3-methyl-2-oxopentanoate => (R)-2,3-Dihydroxy-3-methylpentanoate. (R)-2,3-Dihydroxy-3-methylpentanoate + NADP+ <=> (R)-3-Hydroxy-3-methyl-2-oxopentanoate + NADPH + H+ (R05068, EC 1.1.1.86). Catalysed by ketol-acid reductoisomerase: Slip_2160.
(9) (R)-2,3-Dihydroxy-3-methylpentanoate => (S)-3-Methyl-2-oxopentanoic acid. (R)-2,3-Dihydroxy-3-methylpentanoate <=> (S)-3-Methyl-2-oxopentanoic acid + H2O (R05070, EC 4.2.1.9). Catalysed by dihydroxy-acid dehydratase: Slip_2163.
(10) (S)-3-Methyl-2-oxopentanoic acid <=> L-Isoleucine. L-Isoleucine + 2-Oxoglutarate <=> (S)-3-Methyl-2-oxopentanoic acid + L-Glutamate (R02199, EC 2.6.1.42). Catalysed by branched-chain amino acid aminotransferase: Slip_2164.

[Ornithine biosynthesis, glutamate => ornithine (module M00028, complete in this genome)]
(1) L-Glutamate => N-Acetyl-L-glutamate. Acetyl-CoA + L-Glutamate <=> CoA + N-Acetyl-L-glutamate (R00259, EC 2.3.1.1). Catalysed by glutamate N-acetyltransferase / amino-acid N-acetyltransferase: Slip_2177; N-acetylglutamate synthase: Slip_2173.
(2) N-Acetyl-L-glutamate => N-Acetyl-L-glutamate 5-phosphate. ATP + N-Acetyl-L-glutamate <=> ADP + N-Acetyl-L-glutamate 5-phosphate (R02649, EC 2.7.2.8). Catalysed by acetylglutamate kinase: Slip_2176.
(3) N-Acetyl-L-glutamate 5-phosphate => N-Acetyl-L-glutamate 5-semialdehyde. N-Acetyl-L-glutamate 5-semialdehyde + Orthophosphate + NADP+ <=> N-Acetyl-L-glutamate 5-phosphate + NADPH + H+ (R03443, EC 1.2.1.38). Catalysed by N-acetyl-gamma-glutamyl-phosphate reductase: Slip_2178.
(4) N-Acetyl-L-glutamate 5-semialdehyde => N-Acetylornithine. N-Acetylornithine + 2-Oxoglutarate <=> N-Acetyl-L-glutamate 5-semialdehyde + L-Glutamate (R02283, EC 2.6.1.11). Catalysed by acetylornithine/N-succinyldiaminopimelate aminotransferase: Slip_2175.
(5) N-Acetylornithine => L-Ornithine. N-Acetylornithine + L-Glutamate <=> L-Ornithine + N-Acetyl-L-glutamate (R02282, EC 2.3.1.35). Catalysed by glutamate N-acetyltransferase / amino-acid N-acetyltransferase: Slip_2177.

[Leucine biosynthesis, 2-oxoisovalerate => 2-oxoisocaproate (module M00432, complete in this genome)]
(1) 3-Methyl-2-oxobutanoic acid + Acetyl-CoA => alpha-Isopropylmalate. alpha-Isopropylmalate + CoA <=> Acetyl-CoA + 3-Methyl-2-oxobutanoic acid + H2O (R01213, EC 2.3.3.13). Catalysed by 2-isopropylmalate synthase: Slip_2155, Slip_2159.
(2) alpha-Isopropylmalate => (2R,3S)-3-Isopropylmalate. alpha-Isopropylmalate <=> 2-Isopropylmaleate + H2O (R03968, EC 4.2.1.33). Catalysed by 3-isopropylmalate/(R)-2-methylmalate dehydratase large subunit: Slip_0509, Slip_2158; 3-isopropylmalate/(R)-2-methylmalate dehydratase small subunit: Slip_0510, Slip_2157. Then: (2R,3S)-3-Isopropylmalate <=> 2-Isopropylmaleate + H2O (R04001, EC 4.2.1.33). Catalysed by 3-isopropylmalate/(R)-2-methylmalate dehydratase large subunit: Slip_0509, Slip_2158; 3-isopropylmalate/(R)-2-methylmalate dehydratase small subunit: Slip_0510, Slip_2157.
(3) (2R,3S)-3-Isopropylmalate => 4-Methyl-2-oxopentanoate. (2R,3S)-3-Isopropylmalate + NAD+ <=> (2S)-2-Isopropyl-3-oxosuccinate + NADH + H+ (R04426, EC 1.1.1.85). Catalysed by 3-isopropylmalate dehydrogenase: Slip_2156. Then: 4-Methyl-2-oxopentanoate + CO2 <=> (2S)-2-Isopropyl-3-oxosuccinate (R01652). Non-enzymatic.

[Isoleucine biosynthesis, pyruvate => 2-oxobutanoate (module M00535, partly present)]
(1) Pyruvate => (R)-2-Methylmalate. Reaction R07399. No gene is listed for this step.
(2) (R)-2-Methylmalate => 2-Methylmaleate. (R)-2-Methylmalate <=> 2-Methylmaleate + H2O (R03896, EC 4.2.1.35). Catalysed by 3-isopropylmalate/(R)-2-methylmalate dehydratase large subunit: Slip_0509, Slip_2158; 3-isopropylmalate/(R)-2-methylmalate dehydratase small subunit: Slip_0510, Slip_2157.
(3) 2-Methylmaleate => D-erythro-3-Methylmalate. 2-Methylmaleate + H2O <=> D-erythro-3-Methylmalate (R03898, EC 4.2.1.35). Catalysed by 3-isopropylmalate/(R)-2-methylmalate dehydratase large subunit: Slip_0509, Slip_2158; 3-isopropylmalate/(R)-2-methylmalate dehydratase small subunit: Slip_0510, Slip_2157.
(4) D-erythro-3-Methylmalate => 2-Oxobutanoate. 2-Oxobutanoate + CO2 + NADH + H+ <=> D-erythro-3-Methylmalate + NAD+ (R00994, EC 1.1.1.85). Catalysed by 3-isopropylmalate dehydrogenase: Slip_2156.

[Further reactions]
  Isocitrate => Oxalosuccinate. Isocitrate + NADP+ <=> Oxalosuccinate + NADPH + H+ (R01899, EC 1.1.1.42). Catalysed by isocitrate dehydrogenase: Slip_0511.
  Oxalosuccinate => 2-Oxoglutarate. Oxalosuccinate <=> 2-Oxoglutarate + CO2 (R00268, EC 1.1.1.42). Catalysed by isocitrate dehydrogenase: Slip_0511.
  Isocitrate => 2-Oxoglutarate. Isocitrate + NADP+ <=> 2-Oxoglutarate + CO2 + NADPH + H+ (R00267, EC 1.1.1.42). Catalysed by isocitrate dehydrogenase: Slip_0511.
  L-Aspartate => 4-Phospho-L-aspartate. ATP + L-Aspartate <=> ADP + 4-Phospho-L-aspartate (R00480, EC 2.7.2.4). Catalysed by aspartate kinase: Slip_1467.
  4-Phospho-L-aspartate => L-Aspartate 4-semialdehyde. L-Aspartate 4-semialdehyde + Orthophosphate + NADP+ <=> 4-Phospho-L-aspartate + NADPH + H+ (R02291, EC 1.2.1.11). Catalysed by aspartate-semialdehyde dehydrogenase: Slip_1025.
  2-Oxoglutarate => Succinyl-CoA. 2 Reduced ferredoxin + Succinyl-CoA + CO2 + 2 H+ <=> 2 Oxidized ferredoxin + 2-Oxoglutarate + CoA (R01197, EC 1.2.7.11, 1.2.7.3). Catalysed by 2-oxoglutarate/2-oxoacid ferredoxin oxidoreductase subunit alpha: Slip_0040, Slip_1772; 2-oxoglutarate/2-oxoacid ferredoxin oxidoreductase subunit beta: Slip_0041, Slip_1762, Slip_1771; 2-oxoglutarate ferredoxin oxidoreductase subunit delta: Slip_0043, Slip_1773; 2-oxoglutarate ferredoxin oxidoreductase subunit gamma: Slip_0042, Slip_1763, Slip_1770.
  2-Oxoglutarate => Succinyl-CoA. 2-Oxoglutarate + CoA + NAD+ <=> Succinyl-CoA + CO2 + NADH + H+ (R08549, EC 1.2.1.105). Catalysed by dihydrolipoyl dehydrogenase: Slip_2184.
  2-Oxoadipate => Glutaryl-CoA. 2-Oxoadipate + CoA + NAD+ <=> Glutaryl-CoA + CO2 + NADH + H+ (R01933, EC 1.2.1.-). Catalysed by dihydrolipoyl dehydrogenase: Slip_2184.
  Pyruvate => Acetyl-CoA. Pyruvate + CoA + NAD+ <=> Acetyl-CoA + CO2 + NADH + H+ (R00209, EC 1.2.1.104). Catalysed by dihydrolipoyl dehydrogenase: Slip_2184.
  Pyruvate => Acetyl-CoA. 2 Reduced ferredoxin + Acetyl-CoA + CO2 + 2 H+ <=> 2 Oxidized ferredoxin + Pyruvate + CoA (R01196, EC 1.2.7.11). Catalysed by 2-oxoglutarate/2-oxoacid ferredoxin oxidoreductase subunit alpha: Slip_0040, Slip_1772; 2-oxoglutarate/2-oxoacid ferredoxin oxidoreductase subunit beta: Slip_0041, Slip_1762, Slip_1771.
  3-Methyl-2-oxobutanoic acid => 2-Methylpropanoyl-CoA. 3-Methyl-2-oxobutanoic acid + CoA + NAD+ <=> 2-Methylpropanoyl-CoA + CO2 + NADH + H+ (R01210, EC 1.2.1.25). Catalysed by dihydrolipoyl dehydrogenase: Slip_2184.
  2-Oxobutanoate <=> (S)-2-Aminobutanoate. (S)-2-Aminobutanoate + 2-Oxoglutarate <=> 2-Oxobutanoate + L-Glutamate (R10991, EC 2.6.1.42). Catalysed by branched-chain amino acid aminotransferase: Slip_2164.
  (S)-3-Methyl-2-oxopentanoic acid => (S)-2-Methylbutanoyl-CoA. (S)-3-Methyl-2-oxopentanoic acid + CoA + NAD+ <=> (S)-2-Methylbutanoyl-CoA + CO2 + NADH + H+ (R03171, EC 1.2.1.25). Catalysed by dihydrolipoyl dehydrogenase: Slip_2184.
  alpha-Isopropylmalate => (2R,3S)-3-Isopropylmalate. (2R,3S)-3-Isopropylmalate <=> alpha-Isopropylmalate (R10170, EC 4.2.1.33). Catalysed by 3-isopropylmalate/(R)-2-methylmalate dehydratase large subunit: Slip_0509, Slip_2158; 3-isopropylmalate/(R)-2-methylmalate dehydratase small subunit: Slip_0510, Slip_2157.
  (2R,3S)-3-Isopropylmalate => 4-Methyl-2-oxopentanoate. (2R,3S)-3-Isopropylmalate + NAD+ <=> 4-Methyl-2-oxopentanoate + CO2 + NADH + H+ (R10052, EC 1.1.1.85). Catalysed by 3-isopropylmalate dehydrogenase: Slip_2156.
  4-Methyl-2-oxopentanoate <=> L-Leucine. L-Leucine + 2-Oxoglutarate <=> 4-Methyl-2-oxopentanoate + L-Glutamate (R01090, EC 2.6.1.42). Catalysed by branched-chain amino acid aminotransferase: Slip_2164.
  4-Methyl-2-oxopentanoate => 3-Methylbutanoyl-CoA. 4-Methyl-2-oxopentanoate + CoA + NAD+ <=> 3-Methylbutanoyl-CoA + CO2 + NADH + H+ (R01651, EC 1.2.1.25). Catalysed by dihydrolipoyl dehydrogenase: Slip_2184.
  2-(2'-Methylthio)ethylmalic acid <=> 3-(2'-Methylthio)ethylmalic acid (R08620, EC 4.2.1.170). Catalysed by 3-isopropylmalate/(R)-2-methylmalate dehydratase large subunit: Slip_0509, Slip_2158.
  Links 2-Oxo-5-methylthiopentanoic acid and Homomethionine. 2-Oxo-5-methylthiopentanoic acid + L-Amino acid <=> Homomethionine + 2-Oxo acid (R08622, EC 2.6.1.-). Catalysed by branched-chain amino acid aminotransferase: Slip_2164.
  2-(3'-Methylthio)propylmalic acid <=> 3-(3'-Methylthio)propylmalic acid (R08624, EC 4.2.1.170). Catalysed by 3-isopropylmalate/(R)-2-methylmalate dehydratase large subunit: Slip_0509, Slip_2158.
  Links 2-Oxo-6-methylthiohexanoic acid and Dihomomethionine. 2-Oxo-6-methylthiohexanoic acid + L-Amino acid <=> Dihomomethionine + 2-Oxo acid (R08626, EC 2.6.1.-). Catalysed by branched-chain amino acid aminotransferase: Slip_2164.
  2-(4'-Methylthio)butylmalic acid <=> 3-(4'-Methylthio)butylmalic acid (R08628, EC 4.2.1.170). Catalysed by 3-isopropylmalate/(R)-2-methylmalate dehydratase large subunit: Slip_0509, Slip_2158.
  2-(5'-Methylthio)pentylmalic acid <=> 3-(5'-Methylthio)pentylmalic acid (R08634, EC 4.2.1.170). Catalysed by 3-isopropylmalate/(R)-2-methylmalate dehydratase large subunit: Slip_0509, Slip_2158.
  2-(6'-Methylthio)hexylmalic acid <=> 3-(6'-Methylthio)hexylmalic acid (R08641, EC 4.2.1.170). Catalysed by 3-isopropylmalate/(R)-2-methylmalate dehydratase large subunit: Slip_0509, Slip_2158.
  2-(7'-Methylthio)heptylmalic acid <=> 3-(7'-Methylthio)heptylmalic acid (R08645, EC 4.2.1.170). Catalysed by 3-isopropylmalate/(R)-2-methylmalate dehydratase large subunit: Slip_0509, Slip_2158.

[Modules complete in this genome]
  Valine/isoleucine biosynthesis, pyruvate => valine / 2-oxobutanoate => isoleucine (M00019)
  Ornithine biosynthesis, glutamate => ornithine (M00028)
  Leucine biosynthesis, 2-oxoisovalerate => 2-oxoisocaproate (M00432)
